One subsystem of AGORA2 Bacillus cereus Rock3 29, a genome-scale metabolic model of Bacillus cereus Rock3 29, version 2.01: 3 reactions and 24 genes.

- Glycodeoxycholic Acid + H2O -> deoxycholic acid + Glycine + H+ in the extracellular space. Glycodeoxycholate hydrolysis by bile salt hydrolase (EC 3.5.1.24), encoded by WP_000402959.1 or BCERE0020_RS24380 or BCERE0020_RS02135 or BCERE0020_RS02130 or WP_000472905.1 or BCERE0020_RS16920 or WP_000135303.1 or WP_000540675.1 or WP_001181408.1 or BCERE0020_RS24185 or BCERE0020_RS11200 or BCERE0020_RS16520 or WP_001240651.1 or BCERE0020_RS26740 or WP_000405799.1 or WP_000716771.1 or BCERE0020_RS14500 or WP_000874076.1 or BCERE0020_RS10120 or BCERE0020_RS02075 or WP_000499464.1 or WP_000753397.1.
- 3alpha,7alpha,12alpha,24-Tetrahydroxy-5beta-cholestanoyl-CoA + NAD+ <-> 3alpha,7alpha,12alpha-trihydroxy-24-oxo-5beta-cholestan-26-oyl-CoA(4-) + H+ + NADH in the cytosol. rxn03289, encoded by WP_000486372.1 or BCERE0020_RS23430.
- H2O + Taurodeoxycholic acid -> deoxycholic acid + Taurine in the extracellular space. Taurodeoxycholate hydrolysis by bile salt hydrolase (EC 3.5.1.24), encoded by BCERE0020_RS24185 or WP_001181408.1 or WP_000540675.1 or BCERE0020_RS16920 or WP_000472905.1 or WP_000135303.1 or BCERE0020_RS02135 or BCERE0020_RS02130 or BCERE0020_RS24380 or WP_000402959.1 or WP_000499464.1 or WP_000753397.1 or BCERE0020_RS10120 or BCERE0020_RS02075 or WP_000716771.1 or WP_000874076.1 or BCERE0020_RS14500 or BCERE0020_RS16520 or WP_001240651.1 or BCERE0020_RS26740 or BCERE0020_RS11200 or WP_000405799.1.

Subsystem: Bile acid metabolism